AGORA2 Oscillibacter sp KLE 1728: Peptide metabolism
Organism: Oscillibacter sp KLE 1728
18 reactions and 5 genes.
Reactions are grouped by the subsystem they have in other AGORA2 strains.

1. Hydrolysis of L-alanyl-L-aspartate (ALAASP1c), EC 3.4.11.23
   L-alanyl-L-aspartate + H2O <-> L-alanine + L-aspartate  (cytoplasm)
   Genes: HMPREF1545_RS09590 or HMPREF1545_RS09860 or HMPREF1545_RS03675 or HMPREF1545_RS14200 or HMPREF1545_RS11625

2. Hydrolysis of L-alanyl-L-glutamine (ALAGLN1c), EC 3.4.11.23
   L-alanyl-L-glutamine + H2O <-> L-alanine + L-glutamine  (cytoplasm)
   Genes: HMPREF1545_RS09860 or HMPREF1545_RS09590 or HMPREF1545_RS14200 or HMPREF1545_RS03675 or HMPREF1545_RS11625

3. Hydrolysis of L-alanyl-L-glutamate (ALAGLU1c), EC 3.4.11.23
   L-alanyl-L-glutamate + H2O <-> L-alanine + L-glutamate  (cytoplasm)
   Genes: HMPREF1545_RS09860 or HMPREF1545_RS09590 or HMPREF1545_RS14200 or HMPREF1545_RS03675 or HMPREF1545_RS11625

4. Hydrolysis of L-alanylglycine (ALAGLY1c), EC 3.4.11.23
   L-alanylglycine + H2O <-> L-alanine + Glycine  (cytoplasm)
   Genes: HMPREF1545_RS09860 or HMPREF1545_RS09590 or HMPREF1545_RS03675 or HMPREF1545_RS14200 or HMPREF1545_RS11625

5. Hydrolysis of L-alanyl-L-histidine (ALAHIS1c), EC 3.4.11.23
   L-alanyl-L-histidine + H2O <-> L-alanine + L-histidine  (cytoplasm)
   Genes: HMPREF1545_RS09860 or HMPREF1545_RS09590 or HMPREF1545_RS03675 or HMPREF1545_RS14200 or HMPREF1545_RS11625

6. Hydrolysis of L-alanyl-L-leucine (ALALEU1c), EC 3.4.11.23
   L-alanyl-L-leucine + H2O <-> L-alanine + L-leucine  (cytoplasm)
   Genes: HMPREF1545_RS09860 or HMPREF1545_RS09590 or HMPREF1545_RS03675 or HMPREF1545_RS14200 or HMPREF1545_RS11625

7. Hydrolysis of L-alanyl-L-threonine (ALATHR1c), EC 3.4.11.23
   L-alanyl-L-threonine + H2O <-> L-alanine + L-threonine  (cytoplasm)
   Genes: HMPREF1545_RS09590 or HMPREF1545_RS09860 or HMPREF1545_RS14200 or HMPREF1545_RS03675 or HMPREF1545_RS11625

8. Hydrolysis of L-methionyl-L-alanine (METALA1c), EC 3.4.11.23
   H2O + L-methionyl-L-alanine <-> L-alanine + L-methionine  (cytoplasm)
   Genes: HMPREF1545_RS09590 or HMPREF1545_RS09860 or HMPREF1545_RS03675 or HMPREF1545_RS14200 or HMPREF1545_RS11625

9. Hydrolysis of Glycyl-L-methionine (GLYMET1c), EC 3.4.11.23
   Glycyl-L-methionine + H2O <-> Glycine + L-methionine  (cytoplasm)
   Genes: HMPREF1545_RS09860 or HMPREF1545_RS09590 or HMPREF1545_RS14200 or HMPREF1545_RS03675 or HMPREF1545_RS11625

10. Hydrolysis of Glycyl-L-asparagine (GLYASN1c), EC 3.4.11.23
   Glycyl-L-asparagine + H2O <-> L-asparagine + Glycine  (cytoplasm)
   Genes: HMPREF1545_RS09590 or HMPREF1545_RS09860 or HMPREF1545_RS03675 or HMPREF1545_RS14200 or HMPREF1545_RS11625

11. Hydrolysis of Glycyl-L-aspartate (GLYASP1c), EC 3.4.11.23
   Glycyl-L-aspartate + H2O <-> L-aspartate + Glycine  (cytoplasm)
   Genes: HMPREF1545_RS09590 or HMPREF1545_RS09860 or HMPREF1545_RS03675 or HMPREF1545_RS14200 or HMPREF1545_RS11625

12. Hydrolysis of Glycyl-L-glutamine (GLYGLN1c), EC 3.4.11.23
   Glycyl-L-glutamine + H2O <-> L-glutamine + Glycine  (cytoplasm)
   Genes: HMPREF1545_RS09590 or HMPREF1545_RS09860 or HMPREF1545_RS03675 or HMPREF1545_RS14200 or HMPREF1545_RS11625

13. Hydrolysis of Glycyl-L-glutamate (GLYGLU1c), EC 3.4.11.23
   Glycyl-L-glutamate + H2O <-> L-glutamate + Glycine  (cytoplasm)
   Genes: HMPREF1545_RS09590 or HMPREF1545_RS09860 or HMPREF1545_RS14200 or HMPREF1545_RS03675 or HMPREF1545_RS11625

14. Hydrolysis of Glycylleucine (GLYLEUHYDROc), EC 3.4.11.2
   Glycylleucine + H2O <-> Glycine + L-leucine  (cytoplasm)
   Genes: HMPREF1545_RS09860 or HMPREF1545_RS09590 or HMPREF1545_RS03675 or HMPREF1545_RS14200 or HMPREF1545_RS11625

15. Hydrolysis of Glycylphenylalanine (GLYPHEHYc), EC 3.4.11.2
   Glycylphenylalanine + H2O <-> Glycine + L-phenylalanine  (cytoplasm)
   Genes: HMPREF1545_RS09860 or HMPREF1545_RS09590 or HMPREF1545_RS14200 or HMPREF1545_RS03675 or HMPREF1545_RS11625

16. Hydrolysis of Prolylglycine (GLYPROPRO1c), EC 3.4.13.18
   Glycylproline + H2O <-> Glycine + L-proline  (cytoplasm)
   Genes: HMPREF1545_RS09590 or HMPREF1545_RS09860 or HMPREF1545_RS03675 or HMPREF1545_RS14200 or HMPREF1545_RS11625

17. Hydrolysis of Glycyl-L-tyrosine (GLYTYR1c), EC 3.4.11.23
   Glycyl-L-tyrosine + H2O <-> Glycine + L-tyrosine  (cytoplasm)
   Genes: HMPREF1545_RS09860 or HMPREF1545_RS09590 or HMPREF1545_RS03675 or HMPREF1545_RS14200 or HMPREF1545_RS11625

18. Gly-Cys aminopeptidase (AMPTASEGC)
   Gly-Cys + H2O -> L-cysteine + Glycine  (cytoplasm)
   Genes: HMPREF1545_RS09590 or HMPREF1545_RS09860 or HMPREF1545_RS03675 or HMPREF1545_RS14200 or HMPREF1545_RS11625